Glutamate metabolism in Escherichia coli str. K-12 substr. MG1655
Subsystem of E. coli pgi16h (JBEI/jqmm), a genome-scale metabolic model of Escherichia coli str. K-12 substr. MG1655. It holds 5 reactions and 11 genes.

- ATP + L Glutamate + Ammonium → ADP + L Glutamine + H + Phosphate in the cytosol. Glutamine synthetase (EC 6.3.1.2), encoded by glnA or puuA.
- L Glutamine + H2O → L Glutamate + Ammonium in the cytosol. Glutaminase (EC 1.4.1.13, 1.4.7.1, 3.5.1.2), encoded by pabB or glsA or glsB or ansB.
- L Glutamate + H → 4 Aminobutanoate + CO2 in the cytosol. Glutamate Decarboxylase (EC 4.1.1.15), encoded by gadA or gadB.
- L Glutamate + H2O + Nicotinamide adenine dinucleotide phosphate ⇌ 2 Oxoglutarate + H + Nicotinamide adenine dinucleotide phosphate reduced + Ammonium in the cytosol. Glutamate dehydrogenase (NADP) (EC 1.4.1.13, 1.4.1.3, 1.4.1.4), encoded by gdhA.
- 2 Oxoglutarate + L Glutamine + H + Nicotinamide adenine dinucleotide phosphate reduced → 2 L Glutamate + Nicotinamide adenine dinucleotide phosphate in the cytosol. Glutamate synthase (NADPH) (EC 1.4.1.13), encoded by gltB and gltD.